One subsystem of AGORA2 Staphylococcus aureus subsp aureus IS 189, a genome-scale metabolic model of Staphylococcus aureus subsp aureus IS 189, version 2.01: 24 reactions and 23 genes.

reaction | equation | compartment | EC | gene rule | PMID
5-deoxyadenosine nuclosidase | 5-Deoxyadenosine + H2O → 5-deoxyribose + Adenine | cytosol | - | - | -
acetylornithine transaminase | N(2)-acetyl-L-ornithine + 2-Oxoglutarate ⇌ 2-acetamido-5-oxopentanoate + L-glutamate | cytosol | 2.6.1.11 | 904787.3.1659_7.peg | -
ornithine transacetylase | N(2)-acetyl-L-ornithine + L-glutamate ⇌ N-acetyl-L-glutamate(2-) + Ornithine | cytosol | 2.3.1.35 | 904787.3.1896_17.peg | -
acetylglutamate kinase | N-acetyl-L-glutamate(2-) + ATP → N-acetyl-L-gamma-glutamyl phosphate(3-) + ADP | cytosol | 2.7.2.8 | 904787.3.1660_19_1.peg | -
ornithine transaminase | 2-Oxoglutarate + Ornithine → L-Glutamate 5-semialdehyde + L-glutamate | cytosol | 2.6.1.13 | IS189_0528 | -
Adenosylmethionine Decarboxylase | S-Adenosyl-L-methionine + H+ → S-Adenosylmethioninamine + CO2 | cytosol | 4.1.1.50 | - | -
allophanate hydrolase | Allophanate + H2O + 3 H+ → 2 CO2 + 2 Ammonium | cytosol | 3.5.1.54 | (IS189_2508 or IS189_0354) and (IS189_2509 or IS189_0353) | -
amidase | 4-Guanidinobutanamide + H2O → 4-Guanidinobutanoate + Ammonium | cytosol | 3.5.1.4 | IS189_2660 | -
amidase | H2O + 2-Phenylacetamide → Ammonium + phenylacetate | cytosol | 3.5.1.4 | IS189_2660 | -
amidase | Acetamide + H2O → Acetate + Ammonium | cytosol | 3.5.1.4 | IS189_2660 | -
amidase | Acrylamide + H2O → acrylate + Ammonium | cytosol | 3.5.1.4 | IS189_2660 | -
Arginine deiminase | L-arginine + H2O → L-citrulline + Ammonium | cytosol | 3.5.3.6 | IS189_2042 | -
arginine decarboxylase | L-arginine + H+ → agmatinium(2+) + CO2 | cytosol | 4.1.1.19 | IS189_3054 | -
agmatinase | agmatinium(2+) + H2O → Putrescine + Urea | cytosol | 3.5.3.11 | - | -
urease | H2O + 2 H+ + Urea → CO2 + 2 Ammonium | cytosol | 3.5.1.5 | (IS189_0624 and IS189_0623 and IS189_0625) or (IS189_0628 and unknown gene and IS189_0626 and IS189_0627) | -
Carbamate kinase | ATP + CO2 + Ammonium ⇌ ADP + Carbamoyl phosphate + 2 H+ | cytosol | 2.7.2.2 | IS189_1413 | -
L-Erythro-4-Hydroxyglutamate:2-Oxoglutarate Aminotransferase | 2-Oxoglutarate + erythro-4-hydroxy-L-glutamate(1-) → 4-hydroxy-2-oxoglutarate(2-) + L-glutamate | cytosol | 2.6.1.1 | IS189_0037 | -
methylthioadenosine nucleosidase | 5-Methylthioadenosine + H2O → 5-Methylthio-D-ribose + Adenine | cytosol | 3.2.2.16 | IS189_1250 and IS189_1250 | -
Nitric Oxide Synthase (Intermediate Forming) | L-arginine + H+ + NADPH + O2 → H2O + NADP+ + N-(omega)-Hydroxyarginine | cytosol | 1.14.13.39 | IS189_2328 | -
N-(omega)-Hydroxyarginine,NADPH:oxygen oxidoreductase (nitric-oxide-forming) | NADPH + 2 N-(omega)-Hydroxyarginine + 2 O2 → 2 L-citrulline + 2 H2O + H+ + NADP+ + 2 Nitric oxide | cytosol | 1.14.13.165 | IS189_2328 | -
L-ProlineNADP+ 5-oxidoreductase | NADP+ + L-proline ⇌ 1-Pyrroline-5-carboxylate + 2 H+ + NADPH | cytosol | 1.5.1.2 | IS189_1156 | -
L-ProlineNAD+ 5-Oxidoreductase | NAD+ + L-proline → 1-Pyrroline-5-carboxylate + 2 H+ + NADH | cytosol | 1.5.1.2, 1.5.99.8 | IS189_1156 | -
Proline Dehydrogenase | FAD + L-proline → 1-Pyrroline-5-carboxylate + FADH2 + H+ | cytosol | 1.5.-.-, 1.5.99.8 | IS189_1803 | -
Proline dehydrogenase (trans-4-Hydroxy-L-proline) | trans-4-hydroxy-L-proline + FAD ⇌ L-1-Pyrroline-3-hydroxy-5-carboxylate + FADH2 + H+ | cytosol | 1.5.99.8 | IS189_1803 | -

Genes: 904787.3.1660_19_1.peg, 904787.3.1659_7.peg, IS189_2508, IS189_0354, IS189_2509, IS189_0353, IS189_2660, IS189_2042, IS189_3054, IS189_1413, IS189_0037, IS189_1250, IS189_2328, IS189_0528, 904787.3.1896_17.peg, IS189_1156, IS189_1803, IS189_0624, IS189_0623, IS189_0625, IS189_0628, IS189_0626, IS189_0627

Subsystem: Arginine and proline metabolism